# Cardiolipin Biosynthesis CL(i-12:0/16:0/i-17:0/25:0) (SMP0235318)

Organism: Homo sapiens
Category: Metabolite Pathway / Metabolic

## Summary
Cardiolipin (CL) is an important component of the inner mitochondrial membrane where it constitutes about 20% of the total lipid composition. It is essential for the optimal function of numerous enzymes that are involved in mitochondrial energy metabolism (Wikipedia). Cardiolipin biosynthesis occurs mainly in the mitochondria, but there also exists an alternative synthesis route for CDP-diacylglycerol that takes place in the endoplasmic reticulum. This second route may supplement this pathway. All membrane-localized enzymes are coloured dark green in the image. First, dihydroxyacetone phosphate (or glycerone phosphate) from glycolysis is used by the cytosolic enzyme glycerol-3-phosphate dehydrogenase [NAD(+)] to synthesize sn-glycerol 3-phosphate. Second, the mitochondrial outer membrane enzyme glycerol-3-phosphate acyltransferase esterifies an acyl-group to the sn-1 position of sn-glycerol 3-phosphate to form 1-acyl-sn-glycerol 3-phosphate (lysophosphatidic acid or LPA). Third, the enzyme 1-acyl-sn-glycerol-3-phosphate acyltransferase converts LPA into phosphatidic acid (PA or 1,2-diacyl-sn-glycerol 3-phosphate) by esterifying an acyl-group to the sn-2 position of the glycerol backbone. PA is then transferred to the inner mitochondrial membrane to continue cardiolipin synthesis. Fourth, magnesium-dependent phosphatidate cytidylyltransferase catalyzes the conversion of PA into CDP-diacylglycerol. Fifth, CDP-diacylglycerol--glycerol-3-phosphate 3-phosphatidyltransferase synthesizes phosphatidylglycerophosphate (PGP). Sixth, phosphatidylglycerophosphatase and protein-tyrosine phosphatase dephosphorylates PGP to form phosphatidylglycerol (PG). Last, cardiolipin synthase catalyzes the synthesis of cardiolipin by transferring a phosphatidyl group from a second CDP-diacylglycerol to PG. It requires a divalent metal cation cofactor.

## Reactions among these elements
1. Dihydroxyacetone phosphate + NADH => Glycerol 3-phosphate + NAD; catalyst: Glycerol-3-phosphate dehydrogenase [NAD(+)], cytoplasmic (GPD1)
2. Isododecanoyl-CoA + Glycerol 3-phosphate => Coenzyme A + LysoPA(i-12:0/0:0); catalyst: Glycerol-3-phosphate acyltransferase (GPAM)

## Proteins
Glycerol-3-phosphate dehydrogenase [NAD(+)], cytoplasmic (GPD1, P21695); 1-Acyl-sn-glycerol-3-phosphate acyltransferase epsilon (AGPAT5, Q9NUQ2); Phosphatidate cytidylyltransferase 2 (CDS2, O95674); CDP-diacylglycerol--glycerol-3-phosphate 3-phosphatidyltransferase, mitochondrial (PGS1, Q32NB8); Phosphatidylglycerophosphatase and protein-tyrosine phosphatase 1 (PTPMT1, Q8WUK0); Cardiolipin synthase (CRLS1, Q9UJA2); Glycerol-3-phosphate acyltransferase

## Genes in the diagram
GPAM

## Metabolites
Coenzyme A; Cytidine monophosphate; Cytidine triphosphate; Dihydroxyacetone phosphate; Glycerol 3-phosphate; Hydrogen Ion; Isododecanoyl-CoA; LysoPA(i-12:0/0:0); NAD; NADH; PG(16:0/16:0); Phosphate; Pyrophosphate; Water

## References
PMID 16678169, PMID 21173190, PMID 22409430, PMID 16460752, PMID 24549054, PMID 7772607, PMID 14702039, PMID 17974005